One subsystem of AGORA2 Campylobacter fetus subsp fetus 006A 0073, a genome-scale metabolic model of Campylobacter fetus subsp fetus 006A 0073, version 2.01: 16 reactions and 13 genes.

1. aconitase (half-reaction A, Citrate hydro-lyase), EC 4.2.1.3
   Citrate ⇌ cis-Aconitate + H2O  (cytosol)
   Genes: AVZ35_RS04295

2. aconitase (half-reaction B, Isocitrate hydro-lyase), EC 4.2.1.3
   cis-Aconitate + H2O ⇌ Isocitrate  (cytosol)
   Genes: AVZ35_RS04295

3. Oxaloacetate synthase, reversible, EC 2.3.3.1, 2.3.3.3, 4.1.3.7
   Citrate + CoA + H+ ⇌ Acetyl-CoA + H2O + Oxaloacetate  (cytosol)
   Genes: AVZ35_RS08905

4. Malate Dehydrogenase, EC 1.1.1.299, 1.1.1.37
   L-malate + NAD+ ⇌ H+ + NADH + Oxaloacetate  (cytosol)
   Genes: AVZ35_RS04215

5. phosphoenolpyruvate carboxykinase, EC 4.1.1.49
   ATP + Oxaloacetate ⇌ ADP + CO2 + Phosphoenolpyruvate  (cytosol)
   Genes: AVZ35_RS08440

6. 2-oxoglutarate synthase (rev), EC 1.2.7.3
   CO2 + Reduced ferredoxin + Succinyl-CoA ⇌ 2-Oxoglutarate + CoA + Oxidized ferredoxin + H+  (cytosol)
   Genes: AVZ35_RS04205 or AVZ35_RS04195 or AVZ35_RS04200 or AVZ35_RS04210

7. succinate dehyrdogenase, EC 1.3.99.1
   FADH2 + Ubiquinone-8 ⇌ FAD + Ubiquinol-8  (cytosol)
   Genes: AVZ35_RS05505 and (AVZ35_RS05015 or AVZ35_RS05500)

8. fumarate reductase, EC 1.3.99.1
   Fumarate + Menaquinol 8 → Menaquinone 8 + Succinate  (cytosol)
   Genes: AVZ35_RS05505 or ((AVZ35_RS05015 or AVZ35_RS05500) and AVZ35_RS05505)

9. Malate dehydrogenase (menaquinone 8 as acceptor), EC 1.1.5.4
   L-malate + Menaquinone 8 → Menaquinol 8 + Oxaloacetate  (cytosol)
   Genes: AVZ35_RS03110

10. succinate dehydrogenase, EC 1.3.5.2
   FAD + Succinate ⇌ FADH2 + Fumarate  (cytosol)
   Genes: unknown gene and AVZ35_RS05505 and (AVZ35_RS05500 or AVZ35_RS05015)

11. fumarate reductase, EC 1.3.99.1
   2-Demethylmenaquinol 8 + Fumarate → 2-Demethylmenaquinone 8 + Succinate  (cytosol)
   Genes: AVZ35_RS05505 or ((AVZ35_RS05015 or AVZ35_RS05500) and AVZ35_RS05505)

12. succinate dehydrogenase (irreversible), EC 1.3.5.2
   Ubiquinone-8 + Succinate → Fumarate + Ubiquinol-8  (cytosol)
   Genes: AVZ35_RS05505 or ((AVZ35_RS05015 or AVZ35_RS05500) and AVZ35_RS05505)

13. fumarate reductase, EC 1.3.99.1
   Fumarate + Ubiquinol-8 → Ubiquinone-8 + Succinate  (cytosol)

14. Fumarase, EC 4.2.1.2
   Fumarate + H2O ⇌ L-malate  (cytosol)
   Genes: AVZ35_RS05050

15. (S)-Malate:FAD oxidoreductase, irreversible
   FAD + L-malate → FADH2 + Oxaloacetate  (cytosol)
   Genes: AVZ35_RS03110

16. Malate dehydrogenase (ubiquinone 8 as acceptor), EC 1.1.5.4
   L-malate + Ubiquinone-8 → Oxaloacetate + Ubiquinol-8  (cytosol)
   Genes: AVZ35_RS03110

Subsystem: Citric acid cycle